One subsystem of Model Exported from COBRA Toolbox (emilpaulitz/PCM), a genome-scale metabolic model of an organism or community that the file does not name: 3 reactions and 8 genes.

1. RuBisCO, EC 4.1.1.39
   O2, oxygen + Ribulose 1,5-bisphosphate + 3 rubisco carboxylation/oxygenation constraint -> 2 H+, proton + 3-Phosphoglycerate + 2-Phosphoglycolate  (chloroplast)
   Genes: ((lcl_JAHRHJ020000006.1_prot_KAH9311729.1_1429 or lcl_JAHRHJ020000009.1_prot_KAH9302982.1_3129 or rbcL_GeneID:39703879_ribulose) and At1g67090) or ((lcl_JAHRHJ020000006.1_prot_KAH9311729.1_1429 or lcl_JAHRHJ020000009.1_prot_KAH9302982.1_3129 or rbcL_GeneID:39703879_ribulose) and At5g38410) or ((lcl_JAHRHJ020000006.1_prot_KAH9311729.1_1429 or lcl_JAHRHJ020000009.1_prot_KAH9302982.1_3129 or rbcL_GeneID:39703879_ribulose) and At5g38420) or ((lcl_JAHRHJ020000006.1_prot_KAH9311729.1_1429 or lcl_JAHRHJ020000009.1_prot_KAH9302982.1_3129 or rbcL_GeneID:39703879_ribulose) and At5g38430)
   KEGG R03140

2. 2-phosphoglycolate phosphohydrolase, EC 3.1.3.18
   H2O, water + 2-Phosphoglycolate -> Orthophosphate + Glycolate  (chloroplast)
   Genes: lcl_JAHRHJ020000009.1_prot_KAH9301956.1_2074

3. D-glycerate:NAD+ 2-oxidoreductase, EC 1.1.1.26, 1.1.1.29, 1.1.1.81
   NAD+ + Glycerate <-> NADH + Hydroxypyruvate  (chloroplast)
   Note: Imported from aragem model, gpr from Uniprot

Genes: lcl_JAHRHJ020000009.1_prot_KAH9301956.1_2074, lcl_JAHRHJ020000006.1_prot_KAH9311729.1_1429, lcl_JAHRHJ020000009.1_prot_KAH9302982.1_3129, rbcL_GeneID:39703879_ribulose, At1g67090, At5g38410, At5g38420, At5g38430

Subsystem: MetaCyc:photorespiration I